Path2Models BMID000000141730: Reactions with no subsystem (part 6 of 6)
Organism: Glaciecola nitratireducens (strain JCM 12485 / KCTC 12276 / FR1064)
817 reactions and 629 genes.

683. MNXR23879_i, EC 4.2.1.59
   H2O + a trans tetradec-2-enoyl-[acp] <-> an (3R)-3-hydroxymyristoyl-[acp]  (intracellular)
   Genes: MetaCyc_GJU2_2447_MONOMER

684. MNXR24137_i, EC 3.2.2.27
   uracil + an AP(apurinic or apyrimidinic) site created by glycosylic bond cleavage <-> a DNA with uracil  (intracellular)
   Genes: MetaCyc_GJU2_2754_MONOMER

685. MNXR62085_i, EC 2.4.2.29
   H(+) + queuine + a guanine34 in tRNA <-> guanine + queuosine at position 34 of a tRNA  (intracellular)
   Genes: MetaCyc_GJU2_1010_MONOMER

686. MNXR49556_i
   an epoxyqueuosine34 in tRNA <-> queuosine at position 34 of a tRNA  (intracellular)
   Genes: MetaCyc_GJU2_3147_MONOMER

687. MNXR61813_i, EC 3.4.24.71
   big endothelin <-> endothelin 1 + a peptide  (intracellular)
   Genes: MetaCyc_GJU2_2333_MONOMER

688. MNXR61806_i, EC 3.4.24.32, 3.5.1.28
   H2O + peptidoglycan <-> N-acetylmuramate + a peptide  (intracellular)
   Genes: MetaCyc_GJU2_3144_MONOMER

689. MNXR444_i, EC 4.2.1.3
   H2O + cis-aconitate(3-) <-> D-threo-isocitrate(3-)  (intracellular)
   Genes: MetaCyc_GJU2_691_MONOMER or MetaCyc_GJU2_2625_MONOMER or MetaCyc_GJU2_3156_MONOMER

690. RXN-14047
   citrate <-> D-threo-isocitrate(3-)  (intracellular)
   Genes: MetaCyc_GJU2_691_MONOMER or MetaCyc_GJU2_2625_MONOMER or MetaCyc_GJU2_3156_MONOMER

691. MNXR20332_i, EC 5.3.3.8
   a cis-3-enoyl-CoA <-> a trans-2-enoyl-CoA  (intracellular)
   Genes: MetaCyc_GJU2_1206_MONOMER

692. RXN-13805
   hexadecanedioyl-CoA: C37H60N7O19P3S + sn-glycerol 3-phosphate(2-) <-> CoA + 1-C16:0-DCA-2-LPA: C19H35O9P  (intracellular)

693. MNXR63856_i
   sn-glycerol 1-phosphate(2-) + a diacylglycerol prolipoprotein <-> a prolipoprotein + sn-glycerol 3-phosphate(2-)  (intracellular)
   Genes: MetaCyc_GJU2_554_MONOMER

694. MNXR61799_i, EC 3.4.23.36
   a prolipoprotein + H2O <-> a cleaved lipoprotein signal peptide + lipoprotein  (intracellular)
   Genes: MetaCyc_GJU2_1062_MONOMER

695. MNXR61487_i, EC 2.1.1.63
   a DNA containing 6-O-methylguanine + peptidyl-cysteine <-> DNA (without 6-O-methylguanine) + a protein-S-methyl-L-cysteine  (intracellular)
   Genes: MetaCyc_GJU2_3340_MONOMER

696. MNXR22800_i
   2 a biotinylated [BCCP monomer] <-> a biotinylated [BCCP dimer]  (intracellular)

697. MNXR21031_i
   (5-hydroxyindol-3-yl)acetaldehyde + L-cysteine zwitterion <-> 5-hydroxyindole thiazolidine carboxylate + H2O  (intracellular)

698. MNXR23192_i
   H(+) + HSO(3)(-) <-> HSO(3)(-)  (intracellular)

699. citrate hydroxymutase, EC 4.2.1.3
   isocitrate(3-) <-> citrate  (intracellular)
   Genes: GNIT_0691 or GNIT_2625 or GNIT_3156

700. 3-isopropylmalate dehydratase, EC 4.2.1.33
   (2S)-2-isopropylmalate(2-) <-> (2R,3S)-3-isopropylmalate(2-)  (intracellular)
   Genes: GNIT_0986 or GNIT_3187 or GNIT_0985 or MetaCyc_GJU2_985_MONOMER or MetaCyc_GJU2_986_MONOMER or MetaCyc_GJU2_3186_MONOMER or MetaCyc_GJU2_3187_MONOMER or MetaCyc_GJU2_3426_MONOMER or MetaCyc_GJU2_3427_MONOMER

701. MNXR24216_i, EC 3.2.2.20
   3-methyladenine + a DNA containing a purinic site <-> a DNA with alkylated adenine + H2O  (intracellular)
   Genes: MetaCyc_GJU2_10_MONOMER

702. ATP:1,6-anhydro-N-acetylmuramate 6-phosphotransferase, EC 2.7.1.170
   H2O + 1,6-anhydro-N-acetyl-beta-muramate + ATP <-> H(+) + N-acetyl-beta-muramate 6-phosphate + ADP  (intracellular)
   Genes: MetaCyc_GJU2_2186_MONOMER

703. D-arabinose-5-phosphate aldose-ketose-isomerase, EC 5.3.1.13
   D-arabinose 5-phosphate <-> D-ribulose 5-phosphate(2-)  (intracellular)
   Genes: MetaCyc_GJU2_891_MONOMER

704. MNXR62226_i, EC 4.1.2.25
   glycolaldehyde + 2-amino-6-(hydroxymethyl)-7,8-dihydropteridin-4-ol <-> 7,8-dihydromonapterin  (intracellular)
   Genes: MetaCyc_GJU2_2819_MONOMER

705. RXN-14006
   S-methyl-5-thio-D-ribulose 1-phosphate(2-) <-> 1-methylthio-xylulose 5-phosphate: C6H11O7PS  (intracellular)

706. MNXR20666_i, EC 3.1.3.48
   H2O + a protein-L-tyrosine phosphate <-> a [protein]-L-tyrosine + phosphate  (intracellular)
   Genes: MetaCyc_GJU2_1356_MONOMER

707. MNXR20667_i, EC 2.8.2.20
   3'-phosphoadenosine-5'-phosphosulfate + a [protein]-L-tyrosine <-> a protein L-tyrosine-O-sulfate + adenosine 3',5'-bisphosphate  (intracellular)
   Genes: MetaCyc_GJU2_1496_MONOMER

708. Adenosine 3',5'-bisphosphate 3'-phosphohydrolase, EC 3.1.3.7
   H2O + adenosine 3',5'-bisphosphate <-> AMP + phosphate  (intracellular)
   Genes: MetaCyc_GJU2_3482_MONOMER

709. MNXR61842_i, EC 6.3.1.10
   H(+) + adenosylcobinamide + ADP + phosphate <-> 1-amino-propan-2-ol + ATP + adenosylcobyrate  (intracellular)
   Genes: MetaCyc_GJU2_871_MONOMER

710. MNXR20632_i, EC 2.7.11.5
   a phosphorylated isocitrate dehydrogenase + ADP <-> an isocitrate dehydrogenase + ATP  (intracellular)
   Genes: MetaCyc_GJU2_2763_MONOMER

711. MNXR63873_i, EC 2.7.7.-
   single-stranded DNA <-> a short RNA Segment  (intracellular)
   Genes: MetaCyc_GJU2_2824_MONOMER

712. MNXR19655_i, EC 3.1.22.4
   DNA combined with exogenous DNA to form a recombinational junction <-> resolution of recombinational junction formation of two intact strands  (intracellular)
   Genes: MetaCyc_GJU2_1233_MONOMER

713. MNXR61732_i, EC 3.2.1.96
   H2O + a glycopeptide-D-mannosyl-N4-(N-acetyl-D-glucosaminyl)2-asparagine <-> a glycopeptide-D-mannosyl-N4-N-acetyl-D-glucosamine + N-acetyl-D-glucosamine-asparagine  (intracellular)
   Genes: MetaCyc_GJU2_432_MONOMER or MetaCyc_GJU2_1822_MONOMER

714. MNXR48354_i, EC 5.4.99.12
   a tRNA pseudouridine38-40 <-> a tRNA uridine38-40  (intracellular)
   Genes: MetaCyc_GJU2_1126_MONOMER or MetaCyc_GJU2_1442_MONOMER or MetaCyc_GJU2_1443_MONOMER or MetaCyc_GJU2_1723_MONOMER or MetaCyc_GJU2_1903_MONOMER or MetaCyc_GJU2_2128_MONOMER or MetaCyc_GJU2_2281_MONOMER or MetaCyc_GJU2_2856_MONOMER or MetaCyc_GJU2_2935_MONOMER

715. MNXR63918_i, EC 3.1.2.-
   H2O + 3-trans,5-cis-tetradecadienoyl-CoA <-> H(+) + CoA + 3-trans,5-cis-tetradecadienoate  (intracellular)
   Genes: MetaCyc_GJU2_1687_MONOMER

716. MNXR20475_i, EC 2.7.1.95
   H(+) + a kanamycin-3-phosphate + ADP <-> kanamycins + ATP  (intracellular)
   Genes: MetaCyc_GJU2_1557_MONOMER or MetaCyc_GJU2_2292_MONOMER or MetaCyc_GJU2_2584_MONOMER

717. MNXR55552_i, EC 2.7.6.5
   H(+) + guanosine 3',5'-bis(diphosphate) + AMP <-> ATP + GDP(2-)  (intracellular)
   Genes: MetaCyc_GJU2_213_MONOMER or MetaCyc_GJU2_724_MONOMER

718. MNXR63988_i, EC 1.17.4.-
   H2O + dGDP + an oxidized NrdH glutaredoxin-like protein <-> GDP(2-) + a reduced NrdH glutaredoxin-like protein  (intracellular)

719. MNXR62119_i, EC 1.17.4.-
   CDP + an oxidized NrdH glutaredoxin-like protein <-> H2O + dCDP + a reduced NrdH glutaredoxin-like protein  (intracellular)

720. MNXR63986_i, EC 1.17.4.-
   UDP + a reduced NrdH glutaredoxin-like protein <-> H2O + dUDP + an oxidized NrdH glutaredoxin-like protein  (intracellular)

721. MNXR63987_i, EC 1.17.4.-
   H2O + dADP + an oxidized NrdH glutaredoxin-like protein <-> ADP + a reduced NrdH glutaredoxin-like protein  (intracellular)

722. 3-Hydroxy-2-methylpropanoyl-CoA hydrolase, EC 3.1.2.4
   H(+) + CoA + 3-hydroxy-2-isobutyrate <-> 3-hydroxy-2-methylpropanoyl-CoA(4-) + H2O  (intracellular)
   Genes: MetaCyc_GJU2_1997_MONOMER

723. MNXR62029_i, EC 4.2.1.17
   H2O + methylacrylyl-CoA <-> 3-hydroxy-2-methylpropanoyl-CoA(4-)  (intracellular)
   Genes: MetaCyc_GJU2_104_MONOMER or MetaCyc_GJU2_569_MONOMER or MetaCyc_GJU2_1909_MONOMER or MetaCyc_GJU2_1997_MONOMER or MetaCyc_GJU2_2178_MONOMER

724. MNXR20792_i
   (S)-4,5-dihydroxypentane-2,3-dione <-> (2S,4S)-2-methyl-2,4-dihydroxydihydrofuran-3-one  (intracellular)

725. MNXR20794_i
   H2O + (2S,4S)-2-methyl-2,4-dihydroxydihydrofuran-3-one <-> (2S,4S)-2-methyl-2,3,3,4-tetrahydroxytetrahydrofuran  (intracellular)

726. MNXR63002_i
   2-Hydroxy-2,4-pentadienoate <-> (3Z)-2-oxopent-3-enoate  (intracellular)

727. MNXR24096_i, EC 1.14.13.105
   H(+) + 3-isopropenyl-6-oxoheptanoate <-> 7-hydroxy-4-isopropenyl-7-methyloxepan-2-one  (intracellular)

728. MNXR61873_i, EC 3.1.1.29
   H2O + N-substituted aminoacyl-tRNA <-> an N-substituted amino acid + polynucleotide  (intracellular)
   Genes: MetaCyc_GJU2_2149_MONOMER

729. L-Leucyl-tRNA:protein leucyltransferase, EC 2.3.2.6
   Leu-tRNA(Leu) + protein polypeptide chain <-> L-leucyl-protein + polynucleotide  (intracellular)
   Genes: MetaCyc_GJU2_1547_MONOMER or MetaCyc_GJU2_1809_MONOMER or MetaCyc_GJU2_2121_MONOMER

730. MNXR62063_i, EC 2.3.2.12
   a peptidyl aminoacyl tRNA + polynucleotide <-> a peptidyl tRNA + alpha-aminoacyl-tRNA  (intracellular)
   Genes: MetaCyc_GJU2_476_MONOMER

731. MNXR61668_i, EC 3.1.30.1, 3.1.30.2
   H2O + polynucleotide <-> a 5'-phosphooligonucleotide + a 5'-phosphomononucleotide  (intracellular)
   Genes: MetaCyc_GJU2_314_MONOMER

732. MNXR63859_i, EC 3.1.11.5
   double-stranded DNA <-> a 5'-phosphooligonucleotide  (intracellular)
   Genes: MetaCyc_GJU2_1549_MONOMER or MetaCyc_GJU2_1550_MONOMER or MetaCyc_GJU2_1551_MONOMER

733. MNXR63853_i
   polynucleotide <-> tRNA containing 5,6-dihydrouridine  (intracellular)
   Genes: MetaCyc_GJU2_813_MONOMER or MetaCyc_GJU2_3454_MONOMER

734. MNXR62606_i, EC 3.1.1.29
   H2O + Asn-tRNA(Asn) <-> 2 H(+) + L-asparagine zwitterion + tRNA(Asn)  (intracellular)
   Genes: MetaCyc_GJU2_2149_MONOMER

735. MNXR62124_i
   (S)-4,5-dihydroxypentane-2,3-dione <-> (2R,4S)-2-methyl-2,4-dihydroxydihydrofuran-3-one  (intracellular)

736. MNXR62125_i
   H2O + (2R,4S)-2-methyl-2,4-dihydroxydihydrofuran-3-one <-> (2R,4S)-2-methyltetrahydrofuran-2,3,3,4-tetrol  (intracellular)

737. MNXR63184_i
   2-acylglycerol <-> a monoacylglycerol  (intracellular)

738. MNXR62919_i, EC 3.1.3.27
   H2O + phosphatidylglycerophosphate (1-octadecenoyl(9Z), 2-palmitoyl) <-> phosphate + 1-18:1-2-16:0-phosphatidylglycerol  (intracellular)

739. MNXR58824_i, EC 2.7.1.167
   H(+) + D-glycero-beta-D-manno-heptose 1,7-bisphosphate + ADP <-> D-glycero-D-manno-heptose 7-phosphate + ATP  (intracellular)
   Genes: MetaCyc_GJU2_2573_MONOMER

740. D-glycero-beta-D-manno-heptose-7-phosphate aldose-ketose-isomerase, EC 5.3.1.28
   sedoheptulose 7-phosphate(2-) <-> D-glycero-D-manno-heptose 7-phosphate  (intracellular)
   Genes: MetaCyc_GJU2_737_MONOMER

741. MNXR24194_i, EC 5.99.1.-
   a DNA segment <-> a DNA segment in reverse orientation  (intracellular)
   Genes: MetaCyc_GJU2_40_MONOMER or MetaCyc_GJU2_1575_MONOMER or MetaCyc_GJU2_2507_MONOMER

742. MNXR61880_i, EC 2.3.2.8
   protein polypeptide chain + Arg-tRNA(Arg) <-> tRNA(Arg) + a [protein]-L-arginine  (intracellular)
   Genes: MetaCyc_GJU2_2122_MONOMER

743. aryl-sulfate sulfohydrolase, EC 3.1.6.1
   H(+) + phenol + sulfate <-> aryl sulfate + H2O  (intracellular)
   Genes: MetaCyc_GJU2_914_MONOMER or MetaCyc_GJU2_2488_MONOMER

744. MNXR63326_i
   H2O + 1D-myo-inositol (2) monophosphate <-> myo-inositol + phosphate  (intracellular)

745. MNXR37344_i, EC 3.1.3.25
   H2O + myo-inositol monophosphate <-> myo-inositol + phosphate  (intracellular)
   Genes: MetaCyc_GJU2_1014_MONOMER

746. MNXR58022_i, EC 3.1.3.25
   H2O + 1D-myo-inositol 6-phosphate(2-) <-> myo-inositol + phosphate  (intracellular)

747. MNXR62244_i, EC 3.1.3.25
   myo-inositol + phosphate <-> 1D-myo-inositol (5)-monophosphate + H2O  (intracellular)

748. ATP:protein phosphotransferase, EC 2.7.1.13, 2.7.11.1, 2.7.11.10, 2.7.11.11, 2.7.11.12, 2.7.11.13, 2.7.11.17, 2.7.11.21, 2.7.11.22, 2.7.11.24, 2.7.11.25, 2.7.11.30, 2.7.11.8, 2.7.11.9, 2.7.12.1, 2.7.12.2
   ATP + protein polypeptide chain <-> a phosphoprotein + ADP  (intracellular)
   Genes: MetaCyc_GJU2_1274_MONOMER or MetaCyc_GJU2_2839_MONOMER or MetaCyc_GJU2_1897_MONOMER or MetaCyc_GJU2_3244_MONOMER

749. MNXR56429_i, EC 3.1.3.3
   H(+) + serine zwitterion + phosphate <-> H(+) + O-phosphonatooxyserine(2-) + H2O  (intracellular)
   Genes: MetaCyc_GJU2_1092_MONOMER

750. MNXR24324_i, EC 3.1.13.1
   AMP + RNase II substrate with no poly-A tail <-> RNase II poly-A substrate mRNA  (intracellular)
   Genes: MetaCyc_GJU2_352_MONOMER or MetaCyc_GJU2_2267_MONOMER or MetaCyc_GJU2_643_MONOMER

751. MNXR20037_i, EC 5.3.3.14
   a cis-Δ3-decenoyl-[acp] <-> a trans-Δ2-decenoyl-[acp]  (intracellular)

752. MNXR20822_i, EC 2.3.1.-
   a (R)-3-hydroxycerotoyl-[acp] <-> a trans-hexacos-2-enoyl-[acp] + H2O  (intracellular)

753. MNXR19964_i, EC 3.5.1.98
   N(6)-acetyl-L-lysine zwitterion + a deacetylated histone <-> an acetylated histone  (intracellular)
   Genes: MetaCyc_GJU2_917_MONOMER

754. MNXR26369_i, EC 6.3.2.10
   H(+) + UDP-N-acetylmuramoyl-L-alanyl-gamma-D-glutamyl-L-lysyl-D-alanyl-D-alanine(3-) + ADP + phosphate <-> ATP + D-alanyl-D-alanine + UDP-N-acetylmuramoyl-L-alanyl-D-gamma-glutamyl-L-lysine(3-)  (intracellular)
   Genes: MetaCyc_GJU2_2700_MONOMER

755. MNXR49336_i, EC 5.2.1.8
   peptidylproline (ω = 180) <-> peptidylproline (ω = 0)  (intracellular)
   Genes: MetaCyc_GJU2_201_MONOMER or MetaCyc_GJU2_148_MONOMER or MetaCyc_GJU2_699_MONOMER or MetaCyc_GJU2_747_MONOMER or MetaCyc_GJU2_1056_MONOMER or MetaCyc_GJU2_1063_MONOMER or MetaCyc_GJU2_1075_MONOMER or MetaCyc_GJU2_1470_MONOMER or MetaCyc_GJU2_2845_MONOMER or MetaCyc_GJU2_2850_MONOMER or MetaCyc_GJU2_3019_MONOMER or MetaCyc_GJU2_3508_MONOMER or MetaCyc_GJU2_3617_MONOMER

756. MNXR62348_i, EC 3.4.16.4
   a peptidoglycan dimer (meso-diaminopimelate containing) + 2 H2O <-> a peptidoglycan with D,D cross-links (meso-diaminopimelate containing) + 2 D-alanine zwitterion + Undecaprenyl diphosphate  (intracellular)
   Genes: MetaCyc_GJU2_1634_MONOMER or MetaCyc_GJU2_2085_MONOMER

757. MNXR62358_i, EC 3.4.16.4
   H(+) + a peptidoglycan with D,D cross-link (E. faecium) + 4 D-alanine zwitterion + Undecaprenyl diphosphate <-> 2 a peptidoglycan dimer (E. faeciums) + 3 H2O  (intracellular)
   Genes: MetaCyc_GJU2_1634_MONOMER or MetaCyc_GJU2_2085_MONOMER

758. MNXR62357_i, EC 2.4.1.129
   H(+) + a peptidoglycan dimer (E. faeciums) + Undecaprenyl diphosphate <-> 2 N-acetylmuramoyl-L-alanyl-D-isoglutaminyl-N-(β-D-asparaginyl)-L-lysyl-D-alanyl-D-alanine-diphosphoundecaprenyl-N-acetylglucosamine  (intracellular)
   Genes: MetaCyc_GJU2_412_MONOMER or MetaCyc_GJU2_2702_MONOMER

759. MNXR62278_i, EC 3.4.16.4
   H(+) + a peptidoglycan with D,D cross-link (S. aureus) + 4 D-alanine zwitterion + Undecaprenyl diphosphate <-> 2 a peptidoglycan dimer (S. aureus) + 3 H2O  (intracellular)
   Genes: MetaCyc_GJU2_1634_MONOMER or MetaCyc_GJU2_2085_MONOMER

760. MNXR62347_i, EC 2.4.1.129
   H(+) + a peptidoglycan dimer (S. aureus) + Undecaprenyl diphosphate <-> 2 undecaprenyldiphospho-N-acetyl-(N-acetylglucosaminyl)muramoyl-L-alanyl-D-isoglutaminyl-(glycyl)5-L-lysyl-D-alanyl-D-alanine  (intracellular)
   Genes: MetaCyc_GJU2_412_MONOMER or MetaCyc_GJU2_2702_MONOMER

761. MNXR19851_i, EC 3.4.16.4
   D-alanine zwitterion + a N-acetylglucosamine--N-acetylmuramyl-(tetrapeptide) pyrophosphoryl-undecaprenol <-> a lipid II + H2O  (intracellular)
   Genes: MetaCyc_GJU2_1634_MONOMER or MetaCyc_GJU2_2085_MONOMER

762. MNXR21182_i
   4 H2O + 2 a peptidoglycan dimer (mycobacteria) <-> H(+) + a peptidoglycan with D,D cross-links (mycobacteria) + 4 D-alanine zwitterion + ω, mono-trans,octa-cis-decaprenyl diphosphate  (intracellular)
   Genes: MetaCyc_GJU2_412_MONOMER

763. MNXR21372_i, EC 2.4.1.-
   H(+) + ω, mono-trans,octa-cis-decaprenyl diphosphate + a peptidoglycan dimer (mycobacteria) <-> 2 N-acetylglucosamine--N-acetylmuramyl-(pentapeptide) pyrophosphoryl-decaprenol  (intracellular)
   Genes: MetaCyc_GJU2_412_MONOMER

764. MNXR21181_i
   4 H2O + 2 a peptidoglycan dimer (mycobacteria) <-> H(+) + a peptidoglycan with L,D cross-links (mycobacteria) + 4 D-alanine zwitterion + ω, mono-trans,octa-cis-decaprenyl diphosphate  (intracellular)

765. MNXR61525_i, EC 2.4.1.129
   undecaprenyldiphosphonato-N-acetyl-(N-acetylglucosaminyl)muramoyl-L-alanyl-gamma-D-glutamyl-L-lysyl-D-alanyl-D-alanine + peptidoglycan <-> peptidoglycan + Undecaprenyl diphosphate  (intracellular)
   Genes: MetaCyc_GJU2_412_MONOMER or MetaCyc_GJU2_2702_MONOMER

766. MNXR63920_i, EC 2.4.1.129
   H(+) + a peptidoglycan dimer (meso-diaminopimelate containing) + Undecaprenyl diphosphate <-> 2 N-acetylmuramoyl-L-alanyl-D-glutamyl-meso-2,6-diaminopimelyl-D-alanyl-D-alanine-diphosphoundecaprenyl-N-acetylglucosamine  (intracellular)
   Genes: MetaCyc_GJU2_412_MONOMER or MetaCyc_GJU2_2702_MONOMER

767. MNXR62355_i, EC 2.4.1.129
   H(+) + a peptidoglycan dimer (tetrapeptide) + Undecaprenyl diphosphate <-> 2 N-acetylmuramoyl-L-alanyl-D-isoglutaminyl-N-(β-D-asparaginyl)-L-lysyl-D-alanine-diphosphoundecaprenyl-N-acetylglucosamine  (intracellular)
   Genes: MetaCyc_GJU2_412_MONOMER or MetaCyc_GJU2_2702_MONOMER

768. MNXR24544_i, EC 2.3.1.-
   a (R)-3-hydroxylignoceroyl-[acp] <-> a trans-tetracos-2-enoyl-[acp] + H2O  (intracellular)

769. MNXR24494_i, EC 2.3.1.-
   a (R)-3-hydroxyarachidoyl-[acp] <-> a trans-eicos-2-enoyl-[acp] + H2O  (intracellular)

770. MNXR19906_i, EC 3.4.21.88
   cleaved repressor LexA <-> repressor LexA  (intracellular)
   Genes: MetaCyc_GJU2_3570_MONOMER

771. RXN-14026
   CMP + H2O <-> cytidine + phosphate  (intracellular)
   Genes: MetaCyc_GJU2_633_MONOMER

772. MNXR20028_i, EC 4.2.99.18
   a 3'-terminal unsaturated sugar + a 5'-phosphopolynucleotide <-> a DNA containing abasic site  (intracellular)
   Genes: MetaCyc_GJU2_2250_MONOMER or MetaCyc_GJU2_2263_MONOMER or MetaCyc_GJU2_3538_MONOMER

773. MNXR24138_i, EC 4.2.99.18
   a DNA containing a apyrimidinic site <-> a damaged DNA pyrimidine  (intracellular)
   Genes: MetaCyc_GJU2_2250_MONOMER or MetaCyc_GJU2_2263_MONOMER or MetaCyc_GJU2_3538_MONOMER

774. MNXR2316_i, EC 6.3.3.2
   (6R)-5,10-methenyltetrahydrofolate + ADP + phosphate <-> (6S)-5-formyltetrahydrofolate(2-) + ATP  (intracellular)
   Genes: MetaCyc_GJU2_2662_MONOMER

775. MNXR63919_i
   3-trans,5-cis-tetradecadienoyl-CoA <-> 2-trans,5-cis-tetradecadienoyl-CoA  (intracellular)

776. MNXR24269_i
   H2O + 2-trans,5-cis-tetradecadienoyl-CoA <-> 3-hydroxy-5-cis-tetradecenoyl-CoA  (intracellular)

777. beta-Lactamhydrolase, EC 3.5.2.6
   beta-lactam + H2O <-> a substituted β-amino acid  (intracellular)
   Genes: MetaCyc_GJU2_3086_MONOMER or MetaCyc_GJU2_3342_MONOMER or MetaCyc_GJU2_3437_MONOMER or MetaCyc_GJU2_2587_MONOMER

778. MNXR61578_i, EC 2.4.1.40
   H(+) + UDP + glycoprotein N-acetyl-α-D-galactosaminyl-(1,3)-[α-L-fucosyl-(1,2)]-D-galactose <-> a glycoprotein-α-L-fucosyl-(1,2)-D-galactose + UDP-N-acetyl-D-galactosamine  (intracellular)
   Genes: MetaCyc_GJU2_2560_MONOMER

779. MNXR61477_i, EC 3.8.1.10, 3.8.1.2
   H2O + an (S)-2-haloacid <-> (R)-2-hydroxyacid + halide  (intracellular)
   Genes: MetaCyc_GJU2_430_MONOMER

780. MNXR24217_i, EC 3.2.1.-
   a peptidoglycan polymer <-> a peptidoglycan polymer with GlcNAc end + a peptidoglycan polymer with 1,6-anhydromuropeptide end  (intracellular)
   Genes: MetaCyc_GJU2_405_MONOMER

781. MNXR61951_i, EC 2.4.1.-
   H(+) + dTDP + alpha-D-FucNAc4-(1->4)-beta-D-ManNAcA-(1->4)-D-GlcNAc-undecaprenyl diphosphate <-> beta-D-ManNAcA-(1->4)-alpha-D-GlcNAc-1-diphospho-ditrans,octacis-undecaprenol + dTDP-4-acetamido-4,6-dideoxy-D-galactose  (intracellular)

782. MNXR56026_i, EC 6.3.2.-
   H(+) + UDP-N-acetylmuramoyl-L-alanyl-D-gamma-glutamyl-meso-2,6-diaminoheptanedioate(4-) + ADP + phosphate <-> ATP + UDP-N-acetyl-alpha-D-muramate + L-Ala-D-Glu-meso-A2pm  (intracellular)
   Genes: MetaCyc_GJU2_315_MONOMER

783. MNXR1986_i, EC 3.1.2.2, 3.1.2.20
   H2O + myristoyl-CoA(4-) <-> H(+) + CoA + myristate  (intracellular)
   Genes: MetaCyc_GJU2_1896_MONOMER

784. MNXR62415_i, EC 3.2.1.52
   H2O + an N-acetyl-D-galactosalaminyl-[glycoprotein] <-> Polysaccharide + N-acetyl-beta-D-galactosamine  (intracellular)
   Genes: MetaCyc_GJU2_1674_MONOMER

785. MNXR62645_i, EC 3.2.1.52
   H2O + beta-D-GlcpNAc-(1->4)-beta-D-GlcpNAc-(1->4)-beta-D-GlcpNAc <-> N-acetyl-D-glucosamine + N,N'-diacetylchitobiose  (intracellular)
   Genes: MetaCyc_GJU2_1674_MONOMER

786. MNXR61712_i, EC 3.2.1.52
   an N-acetyl-β-D-hexosaminide + H2O <-> an N-acetyl-β-D-hexosamine + A  (intracellular)
   Genes: MetaCyc_GJU2_1674_MONOMER

787. MNXR1985_i, EC 2.3.1.16, 3.1.2.2, 3.1.2.20
   H2O + lauroyl-CoA(4-) <-> H(+) + CoA + laurate  (intracellular)

788. MNXR24206_i, EC 2.7.7.-
   an insertion sequence element IS30 <-> an insertion sequence IS30 with integrated transposon  (intracellular)
   Genes: MetaCyc_GJU2_735_MONOMER or MetaCyc_GJU2_1253_MONOMER or MetaCyc_GJU2_2531_MONOMER or MetaCyc_GJU2_3678_MONOMER

789. MNXR61929_i, EC 4.1.99.3
   cyclobutadipyrimidine <-> DNA-Adjacent-Pyrimidines  (intracellular)
   Genes: MetaCyc_GJU2_1871_MONOMER or MetaCyc_GJU2_1872_MONOMER or MetaCyc_GJU2_1873_MONOMER

790. MNXR20567_i, EC 2.7.1.59
   H(+) + N-acetyl-D-glucosamine 6-phosphate + ADP <-> N-acetyl-beta-D-glucosamine + ATP  (intracellular)

791. MNXR63890_i, EC 3.2.1.52
   N-acetyl-beta-D-glucosamine + 1,6-anhydro-N-acetyl-beta-muramate <-> N-acetyl-β-D-glucosamine(anhydrous)-N-acetylmuramate + H2O  (intracellular)
   Genes: MetaCyc_GJU2_1674_MONOMER

792. MNXR24228_i, EC 3.5.1.28
   GlcNAc-1,6-anhMurNAc-L-Ala-γ-D-Glu-DAP-D-Ala + H2O <-> N-acetyl-β-D-glucosamine(anhydrous)-N-acetylmuramate + L-alanyl-gamma-D-glutamyl-meso-diaminopimelate-D-alanine  (intracellular)
   Genes: MetaCyc_GJU2_3144_MONOMER

793. MNXR20312_i
   a protein with oxidized disulfide bonds <-> a protein with reduced sulfide groups  (intracellular)
   Genes: MetaCyc_GJU2_149_MONOMER

794. MNXR22022_i, EC 3.1.1.1
   H2O + benzyl-6-hydroxy-2-cyclohexene-on-oyl <-> H(+) + benzyl alcohol + 6-hydroxy-2-cyclohexen-one-carboxylate  (intracellular)
   Genes: MetaCyc_GJU2_209_MONOMER or MetaCyc_GJU2_2710_MONOMER or MetaCyc_GJU2_106_MONOMER

795. MNXR22021_i, EC 3.1.1.1
   H2O + salicyl-6-hydroxy-2-cyclohexene-on-oyl <-> H(+) + salicyl alcohol + 6-hydroxy-2-cyclohexen-one-carboxylate  (intracellular)
   Genes: MetaCyc_GJU2_209_MONOMER or MetaCyc_GJU2_2710_MONOMER or MetaCyc_GJU2_106_MONOMER

796. MNXR61838_i, EC 5.99.1.3
   ATP + double-stranded DNA <-> a negatively supercoiled DNA + ADP + phosphate  (intracellular)
   Genes: MetaCyc_GJU2_1546_MONOMER or MetaCyc_GJU2_4_MONOMER or MetaCyc_GJU2_1776_MONOMER

797. MNXR20040_i, EC 5.99.1.2
   a negatively supercoiled DNA <-> a relaxed DNA  (intracellular)
   Genes: MetaCyc_GJU2_25_MONOMER or MetaCyc_GJU2_444_MONOMER or MetaCyc_GJU2_1161_MONOMER or MetaCyc_GJU2_1546_MONOMER or MetaCyc_GJU2_2881_MONOMER or MetaCyc_GJU2_1301_MONOMER or MetaCyc_GJU2_1720_MONOMER

798. MNXR20038_i, EC 5.3.4.1
   a protein with correct disulfide bonds <-> a protein with incorrect disulfide bonds  (intracellular)
   Genes: MetaCyc_GJU2_1178_MONOMER or MetaCyc_GJU2_703_MONOMER or MetaCyc_GJU2_1770_MONOMER

799. MNXR63871_i
   ADP + single-stranded DNA + phosphate <-> a supercoiled duplex DNA + ATP  (intracellular)
   Genes: MetaCyc_GJU2_219_MONOMER or MetaCyc_GJU2_275_MONOMER or MetaCyc_GJU2_1475_MONOMER or MetaCyc_GJU2_3162_MONOMER

800. MNXR37961_i, EC 2.4.-.-
   H(+) + ADP + lipid A-core <-> ADP-L-glycero-beta-D-manno-heptose + galactosyl-(glucosyl)3-(heptosyl)3-Kdo2-lipid A-bisphosphate  (intracellular)

801. MNXR63881_i, EC 2.4.1.58
   H(+) + UDP + galactosyl-(glucosyl)3-(heptosyl)3-Kdo2-lipid A-bisphosphate <-> UDP-D-glucose(2-) + galactosyl-(glucosyl)2-(heptosyl)3-Kdo2-lipid A-bisphosphate  (intracellular)

802. MNXR63880_i, EC 2.4.1.73
   H(+) + UDP + galactosyl-(glucosyl)2-(heptosyl)3-Kdo2-lipid A-bisphosphate <-> UDP-D-glucose(2-) + galactosyl-glucosyl-(heptosyl)3-Kdo2-lipid A-bisphosphate  (intracellular)

803. MNXR63879_i, EC 2.4.1.44
   H(+) + UDP + galactosyl-glucosyl-(heptosyl)3-Kdo2-lipid A-bisphosphate <-> UDP-alpha-D-galactose + glucosyl-(heptosyl)3-Kdo2-lipid A-bisphosphate  (intracellular)

804. MNXR37957_i, EC 2.7.1.-
   H(+) + ADP + glucosyl-(heptosyl)3-Kdo2-lipid A-bisphosphate <-> ATP + glucosyl-(heptosyl)3-Kdo2-lipid A-phosphate  (intracellular)

805. MNXR37956_i, EC 2.4.-.-
   H(+) + ADP + glucosyl-(heptosyl)3-Kdo2-lipid A-phosphate <-> ADP-L-glycero-beta-D-manno-heptose + glucosyl-(heptosyl)2-Kdo2-lipid A-phosphate  (intracellular)
   Genes: MetaCyc_GJU2_62_MONOMER

806. MNXR37955_i, EC 2.7.1.-
   H(+) + ADP + glucosyl-(heptosyl)2-Kdo2-lipid A-phosphate <-> ATP + glucosyl-(heptosyl)2-Kdo2-lipid A  (intracellular)

807. MNXR63878_i, EC 2.4.1.-
   H(+) + UDP + glucosyl-(heptosyl)2-Kdo2-lipid A <-> UDP-D-glucose(2-) + (heptosyl)2-Kdo2-lipid A  (intracellular)

808. MNXR37951_i, EC 2.-.-.-
   H(+) + ADP + (heptosyl)2-Kdo2-lipid A <-> ADP-L-glycero-beta-D-manno-heptose + heptosyl-Kdo2-lipid A  (intracellular)
   Genes: MetaCyc_GJU2_62_MONOMER

809. MNXR37953_i, EC 2.4.-.-
   2 H(+) + ADP-L-glycero-beta-D-manno-heptose + Kdo2-lipid A(6-) <-> ADP + heptosyl-Kdo2-lipid A  (intracellular)
   Genes: MetaCyc_GJU2_62_MONOMER

810. MNXR24139_i, EC 3.2.2.23
   an AP(apurinic or apyrimidinic) site created by glycosylic bond cleavage <-> a damaged DNA (purine or pyrimidine)  (intracellular)
   Genes: MetaCyc_GJU2_58_MONOMER

811. BIOMASS_REACTION
   glycine + L-tyrosine zwitterion + L-aspartate(1-) + L-lysinium(1+) + L-threonine zwitterion + L-isoleucine zwitterion + L-leucine zwitterion + L-valine zwitterion + L-argininium(1+) + L-asparagine zwitterion + glutamate(1-) + L-glutamine zwitterion + L-proline + L-histidine zwitterion + L-alanine zwitterion + L-serine + L-cysteine zwitterion + L-methionine zwitterion + L-phenylalanine + L-tryptophan zwitterion + AMP + GMP(3-) + CMP + UMP(2-) + dAMP + dGMP(2-) + dCMP(2-) + dTMP + glycogen + ATP -> ADP + phosphate + biomass  (biomass)

812. MNXR62024_i, EC 1.3.8.-
   H(+) + isobutyryl-CoA + FAD <-> H(+) + FADH2 + methylacrylyl-CoA  (intracellular)
   Genes: MetaCyc_GJU2_1998_MONOMER

813. MNXR20341_i, EC 3.6.1.11
   H2O + long chain polyphosphate <-> long chain polyphosphate + phosphate  (intracellular)
   Genes: MetaCyc_GJU2_2726_MONOMER

814. MNXR20651_i, EC 2.7.4.1
   ATP + long chain polyphosphate <-> long chain polyphosphate + ADP  (intracellular)
   Genes: MetaCyc_GJU2_2725_MONOMER

815. MNXR24798_i, EC 2.7.8.12
   a prenyl-P-P-GlcNAc-ManNAc-P-Gro-(P-Gro)n + CDP-glycerol(2-) <-> a prenyl-P-P-GlcNAc-ManNAc-P-Gro-(P-Gro)n + CMP  (intracellular)
   Genes: MetaCyc_GJU2_47_MONOMER or MetaCyc_GJU2_56_MONOMER or MetaCyc_GJU2_2543_MONOMER

816. MNXR19827_i, EC 3.4.11.-, 3.4.11.2, 3.4.21.-
   polypeptide <-> 2 polypeptide  (intracellular)
   Genes: MetaCyc_GJU2_900_MONOMER or MetaCyc_GJU2_2524_MONOMER or MetaCyc_GJU2_1887_MONOMER

817. MNXR36968_i, EC 4.2.2.10
   an oligosaccharide with 4-deoxy-6-O-methyl-α-D-galact-4-enuronate end + a pectin <-> a pectin  (intracellular)
   Genes: MetaCyc_GJU2_3688_MONOMER